Pathway: Metabolic pathways - Phragmites australis (common reed) (part 6 of 13)
KEGG pathway paua01100
Organism: Phragmites australis (common reed) (Eukaryotes > Plants > Monocots > Grass family)
Derived from the reference map by orthology, which does not show that the pathway is active here.

## Photorespiration (module M00532, partly present)
* Alternative to step 5: Glyoxylate <=> Glycine. L-Alanine + Glyoxylate <=> Pyruvate + Glycine (R00369, EC 2.6.1.44). Catalysed by alanine-glyoxylate transaminase / (R)-3-amino-2-methylpropionate-pyruvate transaminase: 133884492, 133911028, 133911700, 133916141, 133929075; alanine-glyoxylate transaminase / serine-glyoxylate transaminase / serine-pyruvate transaminase: 133899737; glutamate--glyoxylate aminotransferase: 133890036, 133892060.
6. Glycine <=> L-Serine. Reaction R00945 (133900084, 133906296, 133909279, 133913266, 133915489, 133925504), as in step 1 of module M00140.
7. L-Serine + Glyoxylate <=> Hydroxypyruvate + Glycine (R00588, EC 2.6.1.45). Catalysed by alanine-glyoxylate transaminase / serine-glyoxylate transaminase / serine-pyruvate transaminase: 133899737.
8. Hydroxypyruvate <=> D-Glycerate. D-Glycerate + NAD+ <=> Hydroxypyruvate + NADH + H+ (R01388, EC 1.1.1.29, 1.1.1.81). Catalysed by glycerate dehydrogenase: 133918164, 133922890; glyoxylate/hydroxypyruvate reductase: 133888544, 133910649, 133923818, 133923820. Alternatively: D-Glycerate + NADP+ <=> Hydroxypyruvate + NADPH + H+ (R01392, EC 1.1.1.79, 1.1.1.81). Catalysed by glyoxylate/hydroxypyruvate reductase: 133888544, 133910649, 133923818, 133923820; glyoxylate/succinic semialdehyde reductase: 133905107, 133914617, 133919108, 133921943.
9. D-Glycerate <=> 3-Phospho-D-glycerate. ATP + D-Glycerate <=> ADP + 3-Phospho-D-glycerate (R01514, EC 2.7.1.31). Catalysed by D-glycerate 3-kinase: 133908492, 133918165.
10. From the product of step 7: Glycine <=> Ammonia. Reaction R01221 (133908589, 133919139, 133885771, 133900788, 133900902, 133911446, 133911664, 133928489, 133928500, 133888591, 133925024, 133918442), as in step 4 of module M00621.

## Cholesterol biosynthesis, FPP => cholesterol (module M00101, partly present)
1. trans,trans-Farnesyl diphosphate <=> Presqualene diphosphate. 2 trans,trans-Farnesyl diphosphate <=> Diphosphate + Presqualene diphosphate (R00702, EC 2.5.1.21). Catalysed by farnesyl-diphosphate farnesyltransferase: 133913577, 133915218.
2. Presqualene diphosphate <=> Squalene. Presqualene diphosphate + NADPH + H+ <=> Diphosphate + Squalene + NADP+ (R02872, EC 2.5.1.21). Catalysed by farnesyl-diphosphate farnesyltransferase: 133913577, 133915218.
3. Squalene <=> (S)-2,3-Epoxysqualene. Squalene + Oxygen + [Reduced NADPH---hemoprotein reductase] <=> (S)-2,3-Epoxysqualene + [Oxidized NADPH---hemoprotein reductase] + H2O (R02874, EC 1.14.14.17). Catalysed by squalene monooxygenase: 133911959, 133916594.
4. (S)-2,3-Epoxysqualene <=> Lanosterol. Reaction R03199. No gene is listed for this step.
5. Lanosterol <=> 4,4-Dimethyl-5alpha-cholesta-8,14,24-trien-3beta-ol. Lanosterol + 3 [Reduced NADPH---hemoprotein reductase] + 3 Oxygen <=> 4,4-Dimethyl-5alpha-cholesta-8,14,24-trien-3beta-ol + Formate + 3 [Oxidized NADPH---hemoprotein reductase] + 4 H2O (R05640, EC 1.14.14.154). Catalysed by sterol 14alpha-demethylase: 133886705, 133892008, 133900001, 133900429.
6. 4,4-Dimethyl-5alpha-cholesta-8,14,24-trien-3beta-ol <=> 14-Demethyllanosterol. 14-Demethyllanosterol + NADP+ <=> 4,4-Dimethyl-5alpha-cholesta-8,14,24-trien-3beta-ol + NADPH + H+ (R05639, EC 1.3.1.70). Catalysed by Delta14-sterol reductase: 133897600, 133902433.
7. 14-Demethyllanosterol <=> 4alpha-Methylzymosterol-4-carboxylate. Reaction R07509. No gene is listed for this step.
8. 4alpha-Methylzymosterol-4-carboxylate <=> 3-Keto-4-methylzymosterol. Reaction R07494. No gene is listed for this step.
9. 3-Keto-4-methylzymosterol <=> 4alpha-Methylzymosterol. Reaction R07495. No gene is listed for this step.
10. 4alpha-Methylzymosterol <=> 4alpha-Carboxy-5alpha-cholesta-8,24-dien-3beta-ol. Reaction R12403. No gene is listed for this step.
11. 4alpha-Carboxy-5alpha-cholesta-8,24-dien-3beta-ol <=> Zymosterone. Reaction R12404. No gene is listed for this step.
12. Zymosterone <=> Zymosterol. Reaction R12405. No gene is listed for this step.
13. Zymosterol <=> 5alpha-Cholest-8-en-3beta-ol. Zymosterol + NADPH + H+ <=> 5alpha-Cholest-8-en-3beta-ol + NADP+ (R07498, EC 1.3.1.72). Catalysed by Delta24-sterol reductase: 133927456, 133931188.
14. 5alpha-Cholest-8-en-3beta-ol <=> Lathosterol. Lathosterol <=> 5alpha-Cholest-8-en-3beta-ol (R03353, EC 5.3.3.5). Catalysed by cholestenol Delta-isomerase: 133887542, 133894852, 133908676.
15. Lathosterol <=> 7-Dehydrocholesterol. Lathosterol + 2 Ferrocytochrome b5 + Oxygen + 2 H+ <=> 7-Dehydrocholesterol + 2 Ferricytochrome b5 + 2 H2O (R07215, EC 1.14.19.20). Catalysed by Delta7-sterol 5-desaturase: 133895942, 133898849.
16. 7-Dehydrocholesterol <=> Cholesterol. Cholesterol + NAD+ <=> 7-Dehydrocholesterol + NADH + H+ (R01451, EC 1.3.1.21). Catalysed by 7-dehydrocholesterol reductase: 133918910, 133922165. Alternatively: Cholesterol + NADP+ <=> 7-Dehydrocholesterol + NADPH + H+ (R01456, EC 1.3.1.21). Catalysed by 7-dehydrocholesterol reductase: 133918910, 133922165.

## Pimeloyl-ACP biosynthesis, BioC-BioH pathway, malonyl-ACP => pimeloyl-ACP (module M00572, partly present)
1. Malonyl-[acyl-carrier protein] <=> Malonyl-[acp] methyl ester. Reaction R09543. No gene is listed for this step.
2. Malonyl-[acp] methyl ester <=> 3-Ketoglutaryl-[acp] methyl ester. Malonyl-[acp] methyl ester + Malonyl-[acyl-carrier protein] <=> 3-Ketoglutaryl-[acp] methyl ester + CO2 + Acyl-carrier protein (R10115, EC 2.3.1.179). Catalysed by 3-oxoacyl-[acyl-carrier-protein] synthase II: 133887993, 133890803, 133912656, 133915972, 133918567, 133926422, 133930698.
3. 3-Ketoglutaryl-[acp] methyl ester <=> 3-Hydroxyglutaryl-[acp] methyl ester. 3-Ketoglutaryl-[acp] methyl ester + NADPH + H+ <=> 3-Hydroxyglutaryl-[acp] methyl ester + NADP+ (R10116, EC 1.1.1.100). Catalysed by 3-oxoacyl-[acyl-carrier protein] reductase: 133888597, 133890915, 133890924, 133891699, 133891894, 133901869, 133904503, 133907450, 133907515, 133917750, 133922112, 133924062.
4. 3-Hydroxyglutaryl-[acp] methyl ester <=> Enoylglutaryl-[acp] methyl ester. 3-Hydroxyglutaryl-[acp] methyl ester <=> Enoylglutaryl-[acp] methyl ester + H2O (R10117, EC 4.2.1.59). Catalysed by 3-hydroxyacyl-[acyl-carrier-protein] dehydratase: 133884093, 133894969, 133928942.
5. Enoylglutaryl-[acp] methyl ester <=> Glutaryl-[acp] methyl ester. Enoylglutaryl-[acp] methyl ester + NADPH + H+ <=> Glutaryl-[acp] methyl ester + NADP+ (R10118, EC 1.3.1.10). Catalysed by enoyl-[acyl-carrier protein] reductase I: 133886867, 133900555, 133902185.
6. Glutaryl-[acp] methyl ester <=> 3-Ketopimeloyl-[acp] methyl ester. Glutaryl-[acp] methyl ester + Malonyl-[acyl-carrier protein] <=> 3-Ketopimeloyl-[acp] methyl ester + CO2 + Acyl-carrier protein (R10119, EC 2.3.1.179). Catalysed by 3-oxoacyl-[acyl-carrier-protein] synthase II: 133887993, 133890803, 133912656, 133915972, 133918567, 133926422, 133930698.
7. 3-Ketopimeloyl-[acp] methyl ester <=> 3-Hydroxypimeloyl-[acp] methyl ester. 3-Ketopimeloyl-[acp] methyl ester + NADPH + H+ <=> 3-Hydroxypimeloyl-[acp] methyl ester + NADP+ (R10120, EC 1.1.1.100). Catalysed by 3-oxoacyl-[acyl-carrier protein] reductase: 133888597, 133890915, 133890924, 133891699, 133891894, 133901869, 133904503, 133907450, 133907515, 133917750, 133922112, 133924062.
8. 3-Hydroxypimeloyl-[acp] methyl ester <=> Enoylpimeloyl-[acp] methyl ester. 3-Hydroxypimeloyl-[acp] methyl ester <=> Enoylpimeloyl-[acp] methyl ester + H2O (R10121, EC 4.2.1.59). Catalysed by 3-hydroxyacyl-[acyl-carrier-protein] dehydratase: 133884093, 133894969, 133928942.
9. Enoylpimeloyl-[acp] methyl ester <=> Pimeloyl-[acyl-carrier protein] methyl ester. Enoylpimeloyl-[acp] methyl ester + NADPH + H+ <=> Pimeloyl-[acyl-carrier protein] methyl ester + NADP+ (R10122, EC 1.3.1.10). Catalysed by enoyl-[acyl-carrier protein] reductase I: 133886867, 133900555, 133902185.
10. Pimeloyl-[acyl-carrier protein] methyl ester <=> Pimeloyl-[acyl-carrier protein]. Reaction R09725. No gene is listed for this step.

## Heme biosynthesis, bacteria, glutamyl-tRNA => coproporphyrin III => heme (module M00926, partly present)
1. L-Glutamyl-tRNA(Glu) <=> (S)-4-Amino-5-oxopentanoate. Reaction R04109 (133904126, 133906994), as in step 2 of module M00121.
2. (S)-4-Amino-5-oxopentanoate <=> 5-Aminolevulinate. Reaction R02272 (133884591, 133929125), as in step 3 of module M00121.
3. 5-Aminolevulinate <=> Porphobilinogen. Reaction R00036 (133927344, 133931332), as in step 4 of module M00121.
4. Porphobilinogen <=> Hydroxymethylbilane. Reaction R00084 (133918433, 133922607), as in step 5 of module M00121.
5. Hydroxymethylbilane <=> Uroporphyrinogen III. Reaction R03165 (133916799), as in step 6 of module M00121.
6. Uroporphyrinogen III <=> Coproporphyrinogen III. Reaction R03197 (133912468, 133916108, 133916145), as in step 7 of module M00121.
7. Coproporphyrinogen III <=> Coproporphyrin III. Coproporphyrinogen III + 3 Oxygen <=> Coproporphyrin III + 3 Hydrogen peroxide (R04178, EC 1.3.3.15). Catalysed by protoporphyrinogen/coproporphyrinogen III oxidase: 133888558, 133910321.
8. Coproporphyrin III <=> Fe-coproporphyrin III. Fe-coproporphyrin III + 2 H+ <=> Coproporphyrin III + Fe2+ (R11329, EC 4.99.1.9). Catalysed by protoporphyrin/coproporphyrin ferrochelatase: 133897230, 133901770, 133919098, 133921962.
9. Fe-coproporphyrin III <=> Heme. Reaction R11522. No gene is listed for this step.

## KDO2-lipid A biosynthesis, Raetz pathway, LpxL-LpxM type (module M00060, partly present)
1. UDP-N-acetyl-alpha-D-glucosamine <=> UDP-3-O-(3-hydroxytetradecanoyl)-N-acetylglucosamine. (3R)-3-Hydroxytetradecanoyl-[acyl-carrier protein] + UDP-N-acetyl-alpha-D-glucosamine <=> Acyl-carrier protein + UDP-3-O-(3-hydroxytetradecanoyl)-N-acetylglucosamine (R04567, EC 2.3.1.129). Catalysed by UDP-N-acetylglucosamine acyltransferase: 133908625.
2. UDP-3-O-(3-hydroxytetradecanoyl)-N-acetylglucosamine <=> UDP-3-O-(3-hydroxytetradecanoyl)-D-glucosamine. UDP-3-O-(3-hydroxytetradecanoyl)-N-acetylglucosamine + H2O <=> UDP-3-O-(3-hydroxytetradecanoyl)-D-glucosamine + Acetate (R04587, EC 3.5.1.108). Catalysed by UDP-3-O-[3-hydroxymyristoyl] N-acetylglucosamine deacetylase: 133916613.
3. UDP-3-O-(3-hydroxytetradecanoyl)-D-glucosamine <=> UDP-2,3-bis(3-hydroxytetradecanoyl)glucosamine. UDP-3-O-(3-hydroxytetradecanoyl)-D-glucosamine + (3R)-3-Hydroxytetradecanoyl-[acyl-carrier protein] <=> UDP-2,3-bis(3-hydroxytetradecanoyl)glucosamine + Acyl-carrier protein (R04550, EC 2.3.1.191). Catalysed by UDP-3-O-[3-hydroxymyristoyl] glucosamine N-acyltransferase: 133897108.
4. UDP-2,3-bis(3-hydroxytetradecanoyl)glucosamine <=> Lipid X. Reaction R04549. No gene is listed for this step.
5. UDP-2,3-bis(3-hydroxytetradecanoyl)glucosamine + Lipid X <=> Lipid A disaccharide. UDP-2,3-bis(3-hydroxytetradecanoyl)glucosamine + Lipid X <=> UDP + Lipid A disaccharide (R04606, EC 2.4.1.182). Catalysed by lipid-A-disaccharide synthase: 133908755, 133920878.
6. Lipid A disaccharide <=> 2,3,2'3'-Tetrakis(3-hydroxytetradecanoyl)-D-glucosaminyl-1,6-beta-D-glucosamine 1,4'-bisphosphate. ATP + Lipid A disaccharide <=> ADP + 2,3,2'3'-Tetrakis(3-hydroxytetradecanoyl)-D-glucosaminyl-1,6-beta-D-glucosamine 1,4'-bisphosphate (R04657, EC 2.7.1.130). Catalysed by tetraacyldisaccharide 4'-kinase: 133893710.
7. 2,3,2'3'-Tetrakis(3-hydroxytetradecanoyl)-D-glucosaminyl-1,6-beta-D-glucosamine 1,4'-bisphosphate <=> 3-Deoxy-D-manno-octulosonyl-lipid IV(A). 2,3,2'3'-Tetrakis(3-hydroxytetradecanoyl)-D-glucosaminyl-1,6-beta-D-glucosamine 1,4'-bisphosphate + CMP-3-deoxy-D-manno-octulosonate <=> 3-Deoxy-D-manno-octulosonyl-lipid IV(A) + CMP (R04658, EC 2.4.99.12). Catalysed by 3-deoxy-D-manno-octulosonic-acid transferase: 133909198.
8. 3-Deoxy-D-manno-octulosonyl-lipid IV(A) <=> KDO2-lipid IVA. 3-Deoxy-D-manno-octulosonyl-lipid IV(A) + CMP-3-deoxy-D-manno-octulosonate <=> KDO2-lipid IVA + CMP (R05074, EC 2.4.99.13). Catalysed by 3-deoxy-D-manno-octulosonic-acid transferase: 133909198.
9. KDO2-lipid IVA <=> Lauroyl-KDO2-lipid IV(A). Reaction R05146. No gene is listed for this step.
10. Lauroyl-KDO2-lipid IV(A) <=> KDO2-lipid A. Reaction R05075. No gene is listed for this step.

## Siroheme biosynthesis, glutamyl-tRNA => siroheme (module M00846, partly present)
1. L-Glutamyl-tRNA(Glu) <=> (S)-4-Amino-5-oxopentanoate. Reaction R04109 (133904126, 133906994), as in step 2 of module M00121.
2. (S)-4-Amino-5-oxopentanoate <=> 5-Aminolevulinate. Reaction R02272 (133884591, 133929125), as in step 3 of module M00121.
3. 5-Aminolevulinate <=> Porphobilinogen. Reaction R00036 (133927344, 133931332), as in step 4 of module M00121.
4. Porphobilinogen <=> Hydroxymethylbilane. Reaction R00084 (133918433, 133922607), as in step 5 of module M00121.
5. Hydroxymethylbilane <=> Uroporphyrinogen III. Reaction R03165 (133916799), as in step 6 of module M00121.
6. Uroporphyrinogen III <=> Precorrin 2. 2 S-Adenosyl-L-methionine + Uroporphyrinogen III <=> 2 S-Adenosyl-L-homocysteine + Precorrin 2 (R03194, EC 2.1.1.107). Catalysed by uroporphyrin-III C-methyltransferase: 133916370.
7. Precorrin 2 <=> Sirohydrochlorin. Reaction R03947. No gene is listed for this step.
8. Sirohydrochlorin <=> Siroheme. Siroheme + 2 H+ <=> Fe2+ + Sirohydrochlorin (R02864, EC 4.99.1.4). Catalysed by sirohydrochlorin ferrochelatase: 133918819, 133922250.

## Adenine ribonucleotide degradation, AMP => Urate (module M00958, partly present)
1. AMP <=> IMP. AMP + H2O <=> IMP + Ammonia (R00181, EC 3.5.4.6). Catalysed by AMP deaminase: 133885141, 133890757, 133891911, 133928729.
2. IMP <=> Inosine. IMP + H2O <=> Inosine + Orthophosphate (R01126, EC 3.1.3.5). Catalysed by 5'/3'-nucleotidase: 133893244, 133908583, 133919100.
3. From the substrate of step 1: AMP <=> Adenosine. AMP + H2O <=> Adenosine + Orthophosphate (R00183, EC 3.1.3.5). Catalysed by 5'/3'-nucleotidase: 133893244, 133908583, 133919100.
4. Adenosine <=> Inosine. Reaction R01560. No gene is listed for this step.
5. Inosine <=> Hypoxanthine. Reaction R01863. No gene is listed for this step.
6. Hypoxanthine <=> Xanthine. Hypoxanthine + NAD+ + H2O <=> Xanthine + NADH + H+ (R01768, EC 1.17.1.4). Catalysed by xanthine dehydrogenase/oxidase: 133915900. Alternatively: Hypoxanthine + Oxygen + H2O <=> Xanthine + Hydrogen peroxide (R01769, EC 1.17.3.2). Catalysed by xanthine dehydrogenase/oxidase: 133915900.
7. Xanthine <=> Urate. Xanthine + NAD+ + H2O <=> Urate + NADH + H+ (R02103, EC 1.17.1.4). Catalysed by xanthine dehydrogenase/oxidase: 133915900. Alternatively: Xanthine + H2O + Oxygen <=> Urate + Hydrogen peroxide (R02107, EC 1.17.3.2). Catalysed by xanthine dehydrogenase/oxidase: 133915900.

## Ubiquinone biosynthesis, eukaryotes, 4-hydroxybenzoate + polyprenyl-PP => ubiquinone (module M00128, partly present)
1. 4-Hydroxybenzoate + all-trans-Polyprenyl diphosphate <=> 4-Hydroxy-3-polyprenylbenzoate. all-trans-Polyprenyl diphosphate + 4-Hydroxybenzoate <=> 4-Hydroxy-3-polyprenylbenzoate + Diphosphate (R05000, EC 2.5.1.39). Catalysed by 4-hydroxybenzoate polyprenyltransferase: 133920854.
2. 4-Hydroxy-3-polyprenylbenzoate <=> 3,4-Dihydroxy-5-polyprenylbenzoate. 4-Hydroxy-3-polyprenylbenzoate + 2 Reduced [2Fe-2S] ferredoxin + Oxygen + 2 H+ <=> 3,4-Dihydroxy-5-polyprenylbenzoate + 2 Oxidized [2Fe-2S] ferredoxin + H2O (R08770, EC 1.14.15.45). Catalysed by 4-hydroxy-3-polyprenylbenzoate 5-hydroxylase / 2-methoxy-6-polyprenylphenol 4-hydroxylase: 133913740, 133915047.
3. 3,4-Dihydroxy-5-polyprenylbenzoate <=> 3-Methoxy-4-hydroxy-5-polyprenylbenzoate. 3,4-Dihydroxy-5-polyprenylbenzoate + S-Adenosyl-L-methionine <=> 3-Methoxy-4-hydroxy-5-polyprenylbenzoate + S-Adenosyl-L-homocysteine (R08771, EC 2.1.1.114). Catalysed by polyprenyldihydroxybenzoate methyltransferase / 3-demethylubiquinol 3-O-methyltransferase: 133926258, 133930847.
4. 3-Methoxy-4-hydroxy-5-polyprenylbenzoate <=> 2-Polyprenyl-6-methoxyphenol. 3-Methoxy-4-hydroxy-5-polyprenylbenzoate <=> 2-Polyprenyl-6-methoxyphenol + CO2 (R08772, EC 4.1.1.130). Catalysed by 4-hydroxy-3-methoxy-5-polyprenylbenzoate decarboxylase: 133925233.
5. 2-Polyprenyl-6-methoxyphenol <=> 2-Methoxy-6-all-trans-polyprenyl-1,4-benzoquinol. 2-Polyprenyl-6-methoxyphenol + 2 Reduced [2Fe-2S] ferredoxin + Oxygen + 2 H+ <=> 2-Methoxy-6-all-trans-polyprenyl-1,4-benzoquinol + 2 Oxidized [2Fe-2S] ferredoxin + H2O (R13426, EC 1.14.15.46). Catalysed by 4-hydroxy-3-polyprenylbenzoate 5-hydroxylase / 2-methoxy-6-polyprenylphenol 4-hydroxylase: 133913740, 133915047.
6. 2-Methoxy-6-all-trans-polyprenyl-1,4-benzoquinol <=> 5-Methoxy-2-methyl-3-(all-trans-polyprenyl)benzene-1,4-diol. S-Adenosyl-L-methionine + 2-Methoxy-6-all-trans-polyprenyl-1,4-benzoquinol <=> S-Adenosyl-L-homocysteine + 5-Methoxy-2-methyl-3-(all-trans-polyprenyl)benzene-1,4-diol (R09737, EC 2.1.1.201). Catalysed by 2-methoxy-6-polyprenyl-1,4-benzoquinol methylase: 133909704, 133929945.
7. 5-Methoxy-2-methyl-3-(all-trans-polyprenyl)benzene-1,4-diol => 2-Polyprenyl-3-methyl-6-methoxy-1,4-benzoquinone. Reaction R13456. No gene is listed for this step.
8. 2-Polyprenyl-3-methyl-6-methoxy-1,4-benzoquinone <=> 2-Polyprenyl-3-methyl-5-hydroxy-6-methoxy-1,4-benzoquinone. Reaction R13408. No gene is listed for this step.
9. 2-Polyprenyl-3-methyl-5-hydroxy-6-methoxy-1,4-benzoquinone <=> Ubiquinone. 2-Polyprenyl-3-methyl-5-hydroxy-6-methoxy-1,4-benzoquinone + S-Adenosyl-L-methionine <=> Ubiquinone + S-Adenosyl-L-homocysteine (R08781, EC 2.1.1.64). Catalysed by polyprenyldihydroxybenzoate methyltransferase / 3-demethylubiquinol 3-O-methyltransferase: 133926258, 133930847.

## Malonate semialdehyde pathway, propanoyl-CoA => acetyl-CoA (module M00013, partly present)
1. Propanoyl-CoA <=> Propenoyl-CoA. Propanoyl-CoA + Oxygen <=> Propenoyl-CoA + Hydrogen peroxide (R12356, EC 1.3.3.6). Catalysed by acyl-CoA oxidase: 133883756, 133885206, 133886768, 133887034, 133926072, 133926781, 133928519, 133931044.
2. Propenoyl-CoA <=> 3-Hydroxypropionyl-CoA. 3-Hydroxypropionyl-CoA <=> Propenoyl-CoA + H2O (R03045, EC 4.2.1.17). Catalysed by enoyl-CoA hydratase: 133912361, 133916238.
3. 3-Hydroxypropionyl-CoA <=> 3-Hydroxypropanoate. 3-Hydroxypropanoate + CoA <=> 3-Hydroxypropionyl-CoA + H2O (R03158, EC 3.1.2.4). Catalysed by 3-hydroxyisobutyryl-CoA hydrolase: 133883500, 133903420, 133903814, 133908751, 133920840.
4. 3-Hydroxypropanoate <=> 3-Oxopropanoate. 3-Hydroxypropanoate + NAD+ <=> 3-Oxopropanoate + NADH + H+ (R01608, EC 1.1.1.59). Catalysed by 3-hydroxyisobutyrate/3-hydroxypropionate dehydrogenase: 133927224.
5. 3-Oxopropanoate <=> Acetyl-CoA. 3-Oxopropanoate + CoA + NAD+ <=> Acetyl-CoA + CO2 + NADH + H+ (R00705, EC 1.2.1.18, 1.2.1.27). Catalysed by malonate-semialdehyde dehydrogenase (acetylating) / methylmalonate-semialdehyde dehydrogenase: 133890674, 133892625. Alternatively: 3-Oxopropanoate + CoA + NADP+ <=> Acetyl-CoA + CO2 + NADPH + H+ (R00706, EC 1.2.1.18). Catalysed by malonate-semialdehyde dehydrogenase (acetylating) / methylmalonate-semialdehyde dehydrogenase: 133890674, 133892625.

## Castasterone biosynthesis, plants, campesterol => castasterone (module M00371, partly present)
1. Campesterol <=> 22alpha-Hydroxy-campesterol. Campesterol + Oxygen + [Reduced NADPH---hemoprotein reductase] <=> 22alpha-Hydroxy-campesterol + [Oxidized NADPH---hemoprotein reductase] + H2O (R07445, EC 1.14.14.178). Catalysed by steroid 22S-hydroxylase: 133911973, 133916580; steroid 22S-hydroxylase: 133888713, 133917948, 133923541.
2. 22alpha-Hydroxy-campesterol <=> (22S)-22-Hydroxycampest-4-en-3-one. 22alpha-Hydroxy-campesterol + [Reduced NADPH---hemoprotein reductase] + Oxygen <=> (22S)-22-Hydroxycampest-4-en-3-one + [Oxidized NADPH---hemoprotein reductase] + 2 H2O (R07446, EC 1.14.19.79). Catalysed by 3beta,22alpha-dihydroxysteroid 3-dehydrogenase: 133887162, 133900648, 133905199, 133906458.
3. (22S)-22-Hydroxycampest-4-en-3-one <=> 22alpha-Hydroxy-5alpha-campestan-3-one. (22S)-22-Hydroxycampest-4-en-3-one + NADPH + H+ <=> 22alpha-Hydroxy-5alpha-campestan-3-one + NADP+ (R07447, EC 1.3.1.22). Catalysed by steroid 5-alpha-reductase: 133885708, 133909167.
4. 22alpha-Hydroxy-5alpha-campestan-3-one <=> 3-Dehydro-6-deoxoteasterone. Reaction R07791. No gene is listed for this step.
5. 3-Dehydro-6-deoxoteasterone <=> 6-Deoxotyphasterol. Reaction R07473. No gene is listed for this step.
6. 6-Deoxotyphasterol <=> 6-Deoxocastasterone. Reaction R07474. No gene is listed for this step.
7. 6-Deoxocastasterone <=> 6alpha-Hydroxycastasterone. 6-Deoxocastasterone + Oxygen + [Reduced NADPH---hemoprotein reductase] <=> 6alpha-Hydroxycastasterone + H2O + [Oxidized NADPH---hemoprotein reductase] (R07450, EC 1.14.14.179). Catalysed by brassinosteroid 6-oxygenase: 133912852, 133915872, 133920596.
8. 6alpha-Hydroxycastasterone <=> Castasterone. 6alpha-Hydroxycastasterone + Oxygen + [Reduced NADPH---hemoprotein reductase] <=> Castasterone + 2 H2O + [Oxidized NADPH---hemoprotein reductase] (R07451, EC 1.14.14.179). Catalysed by brassinosteroid 6-oxygenase: 133912852, 133915872, 133920596.

## Purine degradation, xanthine => urea (module M00546, partly present)
1. Xanthine <=> Urate. Reaction R02103 (133915900), as in step 7 of module M00958. Alternatively: Reaction R02107 (133915900), as in step 7 of module M00958.
2. Urate <=> 5-Hydroxyisourate. Urate + Oxygen + H2O <=> 5-Hydroxyisourate + Hydrogen peroxide (R02106, EC 1.7.3.3). Catalysed by urate oxidase: 133909234.
3. 5-Hydroxyisourate <=> 5-Hydroxy-2-oxo-4-ureido-2,5-dihydro-1H-imidazole-5-carboxylate. 5-Hydroxyisourate + H2O <=> 5-Hydroxy-2-oxo-4-ureido-2,5-dihydro-1H-imidazole-5-carboxylate (R06601, EC 3.5.2.17). Catalysed by 5-hydroxyisourate hydrolase / 2-oxo-4-hydroxy-4-carboxy-5-ureidoimidazoline decarboxylase: 133915992.
4. 5-Hydroxy-2-oxo-4-ureido-2,5-dihydro-1H-imidazole-5-carboxylate <=> (S)-Allantoin. 5-Hydroxy-2-oxo-4-ureido-2,5-dihydro-1H-imidazole-5-carboxylate <=> (S)-Allantoin + CO2 (R06604, EC 4.1.1.97). Catalysed by 5-hydroxyisourate hydrolase / 2-oxo-4-hydroxy-4-carboxy-5-ureidoimidazoline decarboxylase: 133915992.
5. (S)-Allantoin <=> Allantoate. Reaction R02425. No gene is listed for this step.
6. Allantoate <=> Urea. Reaction R02422. No gene is listed for this step.

## Ornithine-ammonia cycle (module M00978, partly present)
1. Ammonia <=> L-Glutamine. ATP + L-Glutamate + Ammonia <=> ADP + Orthophosphate + L-Glutamine (R00253, EC 6.3.1.2). Catalysed by glutamine synthetase: 133887845, 133911935, 133913155, 133914817, 133915597, 133916616, 133919740, 133921296, 133925158.
2. L-Glutamine <=> Carbamoyl phosphate. 2 ATP + L-Glutamine + HCO3- + H2O <=> 2 ADP + Orthophosphate + L-Glutamate + Carbamoyl phosphate (R00575, EC 6.3.5.5). Catalysed by carbamoyl-phosphate synthase large subunit: 133904966, 133914507; carbamoyl-phosphate synthase small subunit: 133919639, 133921415.
3. Carbamoyl phosphate <=> L-Citrulline. Reaction R01398 (133919618, 133921429), as in step 1 of module M00844.
4. L-Citrulline <=> N-(L-Arginino)succinate. Reaction R01954 (133888418), as in step 2 of module M00844.
5. N-(L-Arginino)succinate <=> L-Arginine. Reaction R01086 (133911005, 133916260), as in step 3 of module M00844.
6. L-Arginine <=> CO2 + Ammonia. Reaction R13308. No gene is listed for this step.

## Ascorbate biosynthesis, animals, glucose-1P => ascorbate (module M00129, partly present)
1. D-Glucose 1-phosphate <=> UDP-glucose. Reaction R00289 (133897092, 133901273, 133922824, 133927331, 133931365, 133884476), as in step 1 of module M00854.
2. UDP-glucose <=> UDP-glucuronate. Reaction R00286 (133891007, 133896008, 133898935, 133911887, 133913352, 133914257, 133915409, 133916662), as in step 1 of module M00997.
3. UDP-glucuronate <=> beta-D-Glucuronoside. Reaction R01383. No gene is listed for this step.
4. beta-D-Glucuronoside <=> D-Glucuronate. Reaction R01478. No gene is listed for this step.
5. D-Glucuronate <=> L-Gulonate. L-Gulonate + NADP+ <=> D-Glucuronate + NADPH + H+ (R01481, EC 1.1.1.2). Catalysed by alcohol dehydrogenase (NADP+): 133909146, 133924474, 133929004, 133929005, 133929070.
6. L-Gulonate <=> L-Gulono-1,4-lactone. Reaction R02933. No gene is listed for this step.
7. L-Gulono-1,4-lactone => Ascorbate. L-Gulono-1,4-lactone + Oxygen <=> L-xylo-Hexulonolactone + Hydrogen peroxide (R03184, EC 1.1.3.8). Catalysed by L-gulonolactone oxidase: 133899656, 133912783, 133918801, 133922779. Then: Ascorbate <=> L-xylo-Hexulonolactone (R00647). Non-enzymatic. Alternatively: L-Gulono-1,4-lactone + Oxygen <=> Ascorbate + Hydrogen peroxide (R10053, EC 1.1.3.8). Catalysed by L-gulonolactone oxidase: 133899656, 133912783, 133918801, 133922779.

## Pantothenate biosynthesis, valine/L-aspartate => pantothenate (module M00119, partly present)
1. L-Valine <=> 3-Methyl-2-oxobutanoic acid. Reaction R01214 (133903592, 133907291, 133911960, 133916591, 133924745), as in step 5 of module M00019.
2. 3-Methyl-2-oxobutanoic acid <=> 2-Dehydropantoate. 5,10-Methylenetetrahydrofolate + 3-Methyl-2-oxobutanoic acid + H2O <=> Tetrahydrofolate + 2-Dehydropantoate (R01226, EC 2.1.2.11). Catalysed by 3-methyl-2-oxobutanoate hydroxymethyltransferase: 133892563, 133924996.
3. 2-Dehydropantoate <=> (R)-Pantoate. Reaction R02472. No gene is listed for this step.
4. New starting compound: L-Aspartate <=> beta-Alanine. L-Aspartate <=> beta-Alanine + CO2 (R00489, EC 4.1.1.15). Catalysed by glutamate decarboxylase: 133888624, 133888828, 133896245, 133911988, 133913183, 133915569, 133916567, 133924306, 133924309.
5. (R)-Pantoate + beta-Alanine <=> Pantothenate. ATP + (R)-Pantoate + beta-Alanine <=> AMP + Diphosphate + Pantothenate (R02473, EC 6.3.2.1). Catalysed by pantoate--beta-alanine ligase: 133903746.

## beta-Oxidation, peroxisome, VLCFA (module M00861, partly present)
1. (6Z,9Z,12Z,15Z,18Z,21Z)-Tetracosahexaenoyl-CoA => (2E,6Z,9Z,12Z,15Z,18Z,21Z)-Tetracosaheptaenoyl-CoA. (6Z,9Z,12Z,15Z,18Z,21Z)-Tetracosahexaenoyl-CoA + Oxygen <=> (2E,6Z,9Z,12Z,15Z,18Z,21Z)-Tetracosaheptaenoyl-CoA + Hydrogen peroxide (R07934, EC 1.3.3.6). Catalysed by acyl-CoA oxidase: 133883756, 133885206, 133886768, 133887034, 133926072, 133926781, 133928519, 133931044.
2. (2E,6Z,9Z,12Z,15Z,18Z,21Z)-Tetracosaheptaenoyl-CoA => (3R,6Z,9Z,12Z,15Z,18Z,21Z)-3-Hydroxytetracosahexaenoyl-CoA. Reaction R07935. No gene is listed for this step.
3. (3R,6Z,9Z,12Z,15Z,18Z,21Z)-3-Hydroxytetracosahexaenoyl-CoA => (6Z,9Z,12Z,15Z,18Z,21Z)-3-Oxotetracosahexaenoyl-CoA. Reaction R07936. No gene is listed for this step.
4. (6Z,9Z,12Z,15Z,18Z,21Z)-3-Oxotetracosahexaenoyl-CoA => (4Z,7Z,10Z,13Z,16Z,19Z)-Docosahexaenoyl-CoA. (4Z,7Z,10Z,13Z,16Z,19Z)-Docosahexaenoyl-CoA + Acetyl-CoA <=> CoA + (6Z,9Z,12Z,15Z,18Z,21Z)-3-Oxotetracosahexaenoyl-CoA (R07937, EC 2.3.1.16). Catalysed by acetyl-CoA acyltransferase 1: 133903518, 133907409, 133920102, 133920919.
5. New starting compound: (6Z,9Z,12Z,15Z,18Z)-Tetracosapentaenoyl-CoA => (2E,6Z,9Z,12Z,15Z,18Z)-Tetracosahexaenoyl-CoA. (6Z,9Z,12Z,15Z,18Z)-Tetracosapentaenoyl-CoA + Oxygen <=> (2E,6Z,9Z,12Z,15Z,18Z)-Tetracosahexaenoyl-CoA + Hydrogen peroxide (R07950, EC 1.3.3.6). Catalysed by acyl-CoA oxidase: 133883756, 133885206, 133886768, 133887034, 133926072, 133926781, 133928519, 133931044.
6. (2E,6Z,9Z,12Z,15Z,18Z)-Tetracosahexaenoyl-CoA => (3R,6Z,9Z,12Z,15Z,18Z)-3-Hydroxytetracosapentaenoyl-CoA. Reaction R07951. No gene is listed for this step.
7. (3R,6Z,9Z,12Z,15Z,18Z)-3-Hydroxytetracosapentaenoyl-CoA => (6Z,9Z,12Z,15Z,18Z)-3-Oxotetracosapentaenoyl-CoA. Reaction R07952. No gene is listed for this step.
8. (6Z,9Z,12Z,15Z,18Z)-3-Oxotetracosapentaenoyl-CoA => (4Z,7Z,10Z,13Z,16Z)-Docosapentaenoyl-CoA. (4Z,7Z,10Z,13Z,16Z)-Docosapentaenoyl-CoA + Acetyl-CoA <=> CoA + (6Z,9Z,12Z,15Z,18Z)-3-Oxotetracosapentaenoyl-CoA (R07953, EC 2.3.1.16). Catalysed by acetyl-CoA acyltransferase 1: 133903518, 133907409, 133920102, 133920919.

## Pantothenate biosynthesis, 2-oxoisovalerate/spermine => pantothenate (module M00913, partly present)
1. 3-Methyl-2-oxobutanoic acid <=> 2-Dehydropantoate. Reaction R01226 (133892563, 133924996), as in step 2 of module M00119.
2. 2-Dehydropantoate <=> (R)-Pantoate. Reaction R02472. No gene is listed for this step.
3. New starting compound: Spermine <=> 3-Aminopropanal. Spermine + Oxygen + H2O <=> Spermidine + 3-Aminopropanal + Hydrogen peroxide (R09076, EC 1.5.3.16, 1.5.3.17). Catalysed by spermine oxidase: 133908586, 133919114; polyamine oxidase: 133914458; polyamine oxidase: 133887837, 133888080, 133925018, 133925217, 133925218.
4. 3-Aminopropanal <=> beta-Alanine. 3-Aminopropanal + NAD+ + H2O <=> beta-Alanine + NADH + H+ (R00904, EC 1.2.1.3). Catalysed by aldehyde dehydrogenase (NAD+): 133886236, 133890706, 133900844, 133919421, 133920449, 133921316, 133923597, 133926658, 133930464; aldehyde dehydrogenase family 7 member A1: 133901636.
5. (R)-Pantoate + beta-Alanine <=> Pantothenate. Reaction R02473 (133903746), as in step 5 of module M00119.

## Phenylalanine biosynthesis, chorismate => phenylpyruvate => phenylalanine (module M00024, partly present)
1. Chorismate <=> Prephenate. Reaction R01715 (133895651, 133898606, 133908814, 133921470, 133922542), as in step 1 of module M00910.
2. Prephenate <=> Phenylpyruvate. Prephenate <=> Phenylpyruvate + H2O + CO2 (R01373, EC 4.2.1.51, 4.2.1.91). Catalysed by arogenate/prephenate dehydratase: 133888821, 133892735, 133897621, 133902225, 133902899, 133903804, 133907766, 133912238, 133916351, 133924157.
3. Phenylpyruvate <=> L-Phenylalanine. L-Phenylalanine + 2-Oxoglutarate <=> Phenylpyruvate + L-Glutamate (R00694, EC 2.6.1.1, 2.6.1.5, 2.6.1.9). Catalysed by aspartate aminotransferase, chloroplastic: 133920003, 133921012; tyrosine aminotransferase: 133887289, 133887358, 133900080, 133900356, 133918830; histidinol-phosphate aminotransferase: 133919647, 133921407; aspartate aminotransferase, cytoplasmic: 133908794, 133921292; aspartate aminotransferase, mitochondrial: 133918707; bifunctional aspartate aminotransferase and glutamate/aspartate-prephenate aminotransferase: 133885701, 133928939.

## Methionine degradation (module M00035, partly present)
1. L-Methionine <=> S-Adenosyl-L-methionine. Reaction R00177 (133884278, 133900737, 133910659, 133911401, 133928386), as in step 1 of module M00034.
2. S-Adenosyl-L-methionine <=> S-Adenosyl-L-homocysteine. S-Adenosyl-L-methionine + DNA cytosine <=> S-Adenosyl-L-homocysteine + 5-Methylcytosine in DNA (R04858, EC 2.1.1.37). Catalysed by DNA (cytosine-5)-methyltransferase 1: 133883872, 133890604, 133892922, 133903079, 133907835, 133913536; DNA (cytosine-5)-methyltransferase 3: 133884301, 133928440.
3. S-Adenosyl-L-homocysteine <=> L-Homocysteine. S-Adenosyl-L-homocysteine + H2O <=> Adenosine + L-Homocysteine (R00192, EC 3.13.2.1). Catalysed by adenosylhomocysteinase: 133886726, 133899919.
4. L-Serine + L-Homocysteine <=> L-Cystathionine. Reaction R01290. No gene is listed for this step.

## Inositol phosphate metabolism, PI=> PIP2 => Ins(1,4,5)P3 => Ins(1,3,4,5)P4 (module M00130, partly present)
1. 1-Phosphatidyl-D-myo-inositol <=> 1-Phosphatidyl-1D-myo-inositol 4-phosphate. ATP + 1-Phosphatidyl-D-myo-inositol <=> ADP + 1-Phosphatidyl-1D-myo-inositol 4-phosphate (R03361, EC 2.7.1.67). Catalysed by phosphatidylinositol 4-kinase A: 133913146, 133915607; phosphatidylinositol 4-kinase B: 133886800, 133900639.
2. 1-Phosphatidyl-1D-myo-inositol 4-phosphate <=> 1-Phosphatidyl-D-myo-inositol 4,5-bisphosphate. ATP + 1-Phosphatidyl-1D-myo-inositol 4-phosphate <=> ADP + 1-Phosphatidyl-D-myo-inositol 4,5-bisphosphate (R03469, EC 2.7.1.68). Catalysed by 1-phosphatidylinositol-4-phosphate 5-kinase: 133891579, 133893408, 133900532, 133905104, 133906357, 133912101, 133912536, 133913106, 133913125, 133915630, 133915645, 133916077, 133916480, 133920137, 133920883.
3. 1-Phosphatidyl-D-myo-inositol 4,5-bisphosphate <=> D-myo-Inositol 1,4,5-trisphosphate. 1-Phosphatidyl-D-myo-inositol 4,5-bisphosphate + H2O <=> D-myo-Inositol 1,4,5-trisphosphate + 1,2-Diacyl-sn-glycerol (R03435, EC 3.1.4.11). Catalysed by phosphatidylinositol phospholipase C, delta: 133885736, 133892740, 133905008, 133906268, 133916332, 133928377.
4. D-myo-Inositol 1,4,5-trisphosphate <=> 1D-myo-Inositol 1,3,4,5-tetrakisphosphate. Reaction R03433. No gene is listed for this step.

## CMP-KDO biosynthesis, ribulose-5P => CMP-KDO (module M00063, partly present)
1. D-Ribulose 5-phosphate <=> D-Arabinose 5-phosphate. D-Arabinose 5-phosphate <=> D-Ribulose 5-phosphate (R01530, EC 5.3.1.13). Catalysed by arabinose-5-phosphate isomerase: 133918394, 133922644.
2. D-Arabinose 5-phosphate <=> 3-Deoxy-D-manno-octulosonate 8-phosphate. 3-Deoxy-D-manno-octulosonate 8-phosphate + Orthophosphate <=> Phosphoenolpyruvate + D-Arabinose 5-phosphate + H2O (R03254, EC 2.5.1.55). Catalysed by 2-dehydro-3-deoxyphosphooctonate aldolase (KDO 8-P synthase): 133905306, 133906221.
3. 3-Deoxy-D-manno-octulosonate 8-phosphate <=> 3-Deoxy-D-manno-octulosonate. Reaction R03350. No gene is listed for this step.
4. 3-Deoxy-D-manno-octulosonate <=> CMP-3-deoxy-D-manno-octulosonate. CTP + 3-Deoxy-D-manno-octulosonate <=> Diphosphate + CMP-3-deoxy-D-manno-octulosonate (R03351, EC 2.7.7.38). Catalysed by 3-deoxy-manno-octulosonate cytidylyltransferase (CMP-KDO synthetase): 133929406.

## Isoleucine biosynthesis, pyruvate => 2-oxobutanoate (module M00535, partly present)
1. Pyruvate <=> (R)-2-Methylmalate. Reaction R07399. No gene is listed for this step.
